panAcinetobacter_johnsonii (opencobra/cobratoolbox): Phenylalanine metabolism
Organism: an organism or community that the file does not name
16 reactions and 23 genes.

- D-Erythrose 4-phosphate + H2O + Phosphoenolpyruvate -> 2-Dehydro-3-deoxy-D-arabino-heptonate 7-phosphate + phosphate in the cytosol. 3-deoxy-D-arabino-heptulosonate 7-phosphate synthetase (EC 2.5.1.54), encoded by (g.2448.peg.3131 or g.2448.peg.2842) and unknown genes.
- 2-Dehydro-3-deoxy-D-arabino-heptonate 7-phosphate -> 3-Dehydroquinate + phosphate in the cytosol. 3-dehydroquinate synthase (EC 4.2.3.4), encoded by g.2448.peg.1715.
- 3-Dehydroquinate -> 3-Dehydroshikimate + H2O in the cytosol. 3-dehydroquinate dehydratase, irreversible (EC 4.2.1.10), encoded by g.2448.peg.2217 or g.2448.peg.3153.
- 3-Dehydroshikimate -> Protocatechuate + H2O in the cytosol. 3-Dehydroshikimate hydro-lyase (EC 4.2.1.118), encoded by g.2448.peg.2095.
- 3-Dehydroshikimate + H+ + NADPH <-> NADP+ + Shikimate in the cytosol. shikimate dehydrogenase (EC 1.1.1.25, 1.1.1.282), encoded by g.2448.peg.1586.
- ATP + Shikimate -> ADP + H+ + Shikimate 5-phosphate in the cytosol. shikimate kinase (EC 2.7.1.71), encoded by 575586.4.peg.2521.
- Phosphoenolpyruvate + Shikimate 5-phosphate <-> 5-O-(1-Carboxyvinyl)-3-phosphoshikimate + phosphate in the cytosol. 3-phosphoshikimate 1-carboxyvinyltransferase (EC 2.5.1.19), encoded by 575586.4.peg.1263.
- 5-O-(1-Carboxyvinyl)-3-phosphoshikimate -> chorismate + phosphate in the cytosol. chorismate synthase (EC 4.2.3.5), encoded by 575586.4.peg.8.
- chorismate -> Prephenate in the cytosol. chorismate mutase (EC 5.4.99.5), encoded by 575586.4.peg.1261.
- L-Arogenate + Oxaloacetate <-> L-aspartate + Prephenate in the cytosol. L-arogenate:2-oxoglutarate aminotransferase, encoded by 575586.4.peg.125 or 575586.4.peg.1262 or 575586.4.peg.2666 or 575586.4.peg.268 or 575586.4.peg.2703 or 575586.4.peg.623 or 575586.4.peg.716 or 575586.4.peg.900.
- H+ + Prephenate -> CO2 + H2O + keto-phenylpyruvate in the cytosol. prephenate dehydratase (EC 4.2.1.51, 4.2.1.91), encoded by 575586.4.peg.1261.
- 2-Oxoglutarate + L-phenylalanine <-> L-glutamate + keto-phenylpyruvate in the cytosol. Phenylalanine Transaminase (EC 2.6.1.1, 2.6.1.5, 2.6.1.57), encoded by 575586.4.peg.900 or 575586.4.peg.1262.
- O2 + keto-phenylpyruvate -> 2-Hydroxyphenylacetate + CO2 in the cytosol. Phenylpyruvate:Oxygen Oxidoreductase (Hydroxylating, Decarboxylating) (EC 1.13.11.27), encoded by g.2448.peg.2713 or g.2448.peg.2713.
- ATP + CoA + phenylacetate -> AMP + phenylacetyl-CoA(4-) + Diphosphate in the cytosol. Phenylacetate Coenzyme A Ligase (EC 6.2.1.30), encoded by g.2448.peg.2456.
- H+ + L-phenylalanine -> CO2 + 2-phenylethanamine in the cytosol. L-Phenylalanine Carboxy-Lyase (EC 4.1.1.28, 4.1.1.53), encoded by g.2448.peg.1911.
- Pyrroloquinoline-quinone + Quinate -> 3-Dehydroquinate + Reduced pyrroloquinoline-quinone in the cytosol. Quinate:pyrroloquinoline-quinone 5-oxidoreductase (EC 1.1.5.8, 1.1.99.25), encoded by g.2448.peg.2082.